Organism: Rattus norvegicus
Category: Metabolic
Propagated by homology from PW025310

## Summary
A triglyceride (TG, triacylglycerol, TAG, or triacylglyceride) is an ester derived from glycerol and three fatty acids. Triglycerides are the main constituents of body fat in humans and other animals, as well as vegetable fat. They are also present in the blood to enable the bidirectional transference of adipose fat and blood glucose from the liver, and are a major component of human skin oils. (Wikipedia) De novo biosynthesis of triglycerides is also known as the phosphatidic acid pathway, and it is mainly associated with the liver and adipose tissue. All membrane-localized enzymes are coloured dark green in the image. First, dihydroxyacetone phosphate (or glycerone phosphate) from glycolysis is used by the cytosolic enzyme glycerol-3-phosphate dehydrogenase [NAD(+)] to synthesize sn-glycerol 3-phosphate. Second, the mitochondrial outer membrane enzyme glycerol-3-phosphate acyltransferase esterifies an acyl-group to the sn-1 position of sn-glycerol 3-phosphate to form 1-acyl-sn-glycerol 3-phosphate (lysophosphatidic acid or LPA). The next three steps are localized to the endoplasmic reticulum membrane. The enzyme 1-acyl-sn-glycerol-3-phosphate acyltransferase converts LPA into phosphatidic acid (1,2-diacyl-sn-glycerol 3-phosphate) by esterifying an acyl-group to the sn-2 position of the glycerol backbone. Next, magnesium-dependent phosphatidate phosphatase catalyzes the conversion of phosphatidic acid into diacylglycerol. Last, the enzyme diacylglycerol O-acyltransferase synthesizes triacylglycerol from diacylglycerol and a fatty acyl-CoA.

## Reactions among these elements
1. Dihydroxyacetone phosphate + NADH => Glycerol 3-phosphate + NAD; catalyst: Glycerol-3-phosphate dehydrogenase [NAD(+)], cytoplasmic
2. γ-Linolenoyl-CoA + Glycerol 3-phosphate => Coenzyme A + LysoPA(18:3(6Z,9Z,12Z)/0:0); catalyst: Glycerol-3-phosphate acyltransferase (Gpat2)
3. LysoPA(18:3(6Z,9Z,12Z)/0:0) + Pentadecanoyl-CoA => Coenzyme A + PA(18:3(6Z,9Z,12Z)/15:0); catalyst: 1-Acyl-sn-glycerol-3-phosphate acyltransferase
4. PA(18:3(6Z,9Z,12Z)/15:0) + Water => DG(18:3(6Z,9Z,12Z)/15:0/0:0) + Phosphate; catalyst: Phosphatidate phosphatase
5. DG(18:3(6Z,9Z,12Z)/15:0/0:0) + γ-Linolenoyl-CoA => TG(18:3(6Z,9Z,12Z)/15:0/18:3(6Z,9Z,12Z)) + Coenzyme A; catalyst: Diacylglycerol O-acyltransferase

## Proteins
Glycerol-3-phosphate dehydrogenase [NAD(+)], cytoplasmic (Gpd1, Q5I0F4)

## Metabolites
Coenzyme A; DG(18:3(6Z,9Z,12Z)/15:0/0:0); Dihydroxyacetone phosphate; Glycerol 3-phosphate; Hydrogen Ion; LysoPA(18:3(6Z,9Z,12Z)/0:0); NAD; NADH; PA(18:3(6Z,9Z,12Z)/15:0); Pentadecanoyl-CoA; Phosphate; TG(18:3(6Z,9Z,12Z)/15:0/18:3(6Z,9Z,12Z)); Water; γ-Linolenoyl-CoA

Pathway: De Novo Triacylglycerol Biosynthesis TG(18:3(6Z,9Z,12Z)/15:0/18:3(6Z,9Z,12Z)) (PW174797)